De Novo Triacylglycerol Biosynthesis TG(18:2(9Z,12Z)/20:1(11Z)/18:2(9Z,12Z)) (SMP0156731)

Organism: Bos taurus
Category: Metabolite Pathway / Metabolic
Propagated by homology from SMP0024242

Summary:
A triglyceride (TG, triacylglycerol, TAG, or triacylglyceride) is an ester derived from glycerol and three fatty acids. Triglycerides are the main constituents of body fat in humans and other animals, as well as vegetable fat. They are also present in the blood to enable the bidirectional transference of adipose fat and blood glucose from the liver, and are a major component of human skin oils. (Wikipedia) De novo biosynthesis of triglycerides is also known as the phosphatidic acid pathway, and it is mainly associated with the liver and adipose tissue. All membrane-localized enzymes are coloured dark green in the image. First, dihydroxyacetone phosphate (or glycerone phosphate) from glycolysis is used by the cytosolic enzyme glycerol-3-phosphate dehydrogenase [NAD(+)] to synthesize sn-glycerol 3-phosphate. Second, the mitochondrial outer membrane enzyme glycerol-3-phosphate acyltransferase esterifies an acyl-group to the sn-1 position of sn-glycerol 3-phosphate to form 1-acyl-sn-glycerol 3-phosphate (lysophosphatidic acid or LPA). The next three steps are localized to the endoplasmic reticulum membrane. The enzyme 1-acyl-sn-glycerol-3-phosphate acyltransferase converts LPA into phosphatidic acid (1,2-diacyl-sn-glycerol 3-phosphate) by esterifying an acyl-group to the sn-2 position of the glycerol backbone. Next, magnesium-dependent phosphatidate phosphatase catalyzes the conversion of phosphatidic acid into diacylglycerol. Last, the enzyme diacylglycerol O-acyltransferase synthesizes triacylglycerol from diacylglycerol and a fatty acyl-CoA.

Proteins:
Glycerol-3-phosphate dehydrogenase [NAD(+)], cytoplasmic (GPD1, Q5EA88)

Metabolites:
Coenzyme A; DG(18:2(9Z,12Z)/20:1(11Z)/0:0); Dihydroxyacetone phosphate; Glycerol 3-phosphate; Gondoyl-CoA; Hydrogen Ion; Linoleoyl-CoA; LysoPA(18:2(9Z,12Z)/0:0); NAD; NADH; PA(18:2(9Z,12Z)/20:1(11Z)); Phosphate; TG(18:2(9Z,12Z)/20:1(11Z)/18:2(9Z,12Z)); Water

Reactions among these elements:
1. Dihydroxyacetone phosphate + NADH => Glycerol 3-phosphate + NAD; catalysed by Glycerol-3-phosphate dehydrogenase [NAD(+)], cytoplasmic (GPD1)
2. Linoleoyl-CoA + Glycerol 3-phosphate => Coenzyme A + LysoPA(18:2(9Z,12Z)/0:0); catalysed by Glycerol-3-phosphate acyltransferase (GNPAT), glycerol-3-phosphate acyltransferase
3. LysoPA(18:2(9Z,12Z)/0:0) + Gondoyl-CoA => Coenzyme A + PA(18:2(9Z,12Z)/20:1(11Z)); catalysed by 1-Acyl-sn-glycerol-3-phosphate acyltransferase (AGPAT1)
4. PA(18:2(9Z,12Z)/20:1(11Z)) + Water => DG(18:2(9Z,12Z)/20:1(11Z)/0:0) + Phosphate; catalysed by Phosphatidate phosphatase
5. DG(18:2(9Z,12Z)/20:1(11Z)/0:0) + Linoleoyl-CoA => TG(18:2(9Z,12Z)/20:1(11Z)/18:2(9Z,12Z)) + Coenzyme A; catalysed by Diacylglycerol O-acyltransferase

References:
PMID 16305752, PMID 16276094, PMID 11860120, PMID 19393038, PMID 11827942, PMID 12077321